One subsystem of 1502.338 (emmamglass/Bacterial_Pathogens_GENRE_Database), a genome-scale metabolic model of Clostridium perfringens: 4 reactions and 8 genes.
The model file names no subsystems; reactions are grouped by the subsystem or pathway that their identifiers have in BiGG, VMH, KEGG or MetaCyc, so a group may be only a fragment of its pathway.
Identifiers like cpf:CPF_0801 are KEGG genes, often of other species, which seem to stand in for this genome's matching genes.

1. HISTIDPHOS-RXN, EC 3.1.3.15
   L-histidinol-phosphate + H2O => L-Histidinol + Phosphate  (cytosol)
   Genes: cpf:CPF_0801 or cpf:CPF_2137 or cpf:CPF_1229 or tur:AT726_07360 or cpe:CPE1056

2. 5-Formiminotetrahydrofolate:L-glutamate N-formiminotransferase, EC 2.1.2.5
   5-Formiminotetrahydrofolate + L-Glutamate <=> N-Formimino-L-glutamate + Tetrahydrofolate  (cytosol)
   Genes: ttr:Tter_0694

3. L-Histidine Carboxy-Lyase (Histamine-Forming), EC 4.1.1.22, 4.1.1.28
   H+ + L-Histidine => Histamine + CO2  (cytosol)
   Genes: cpe:CPE0390

4. Imidazole acetaldehyde:NAD+ oxidoreductase, EC 1.2.1.3
   Imidazole acetaldehyde + H2O + NAD <=> 4-Imidazoleacetate + NADH + 2 H+  (cytosol)
   Genes: cpf:CPF_2610

Subsystem: Histidine metabolism